Sulfur cycle - Pseudoalteromonas arctica
KEGG pathway part01320
Organism: Pseudoalteromonas arctica (Prokaryotes > Bacteria > other Gammaproteobacteria > Pseudoalteromonas)
Genes are placed on KEGG's reference pathway by orthology. The organism may not use every step.
Class: Pathway map

Assimilatory sulfate reduction, sulfate => H2S (module M00176, complete in this genome):
1) Sulfate => Adenylyl sulfate. ATP + Sulfate <=> Diphosphate + Adenylyl sulfate (R00529, EC 2.7.7.4). Catalysed by sulfate adenylyltransferase subunit 1: cysN (PARC_a0280); sulfate adenylyltransferase subunit 2: cysD (PARC_a0281).
2) Adenylyl sulfate => 3'-Phosphoadenylyl sulfate. ATP + Adenylyl sulfate <=> ADP + 3'-Phosphoadenylyl sulfate (R00509, EC 2.7.1.25). Catalysed by adenylylsulfate kinase: cysC (PARC_a0277).
3) 3'-Phosphoadenylyl sulfate => Sulfite. Thioredoxin + 3'-Phosphoadenylyl sulfate <=> Thioredoxin disulfide + Sulfite + Adenosine 3',5'-bisphosphate (R02021, EC 1.8.4.8). Catalysed by phosphoadenosine phosphosulfate reductase: cysH (PARC_a0165).
4) Sulfite => Hydrogen sulfide. Hydrogen sulfide + 3 NADP+ + 3 H2O <=> Sulfite + 3 NADPH + 3 H+ (R00858, EC 1.8.1.2). Catalysed by sulfite reductase (NADPH) flavoprotein alpha-component: cysJ (PARC_a0163); sulfite reductase (NADPH) hemoprotein beta-component: cysI (PARC_a0164).

Further reactions:
  Hydrogen sulfide => L-Cysteine. O-Acetyl-L-serine + Hydrogen sulfide <=> L-Cysteine + Acetate (R00897, EC 2.5.1.47). Catalysed by cysteine synthase: cysK (PARC_a2550).

Modules complete in this genome:
  Cysteine biosynthesis, serine => cysteine (M00021)
  Assimilatory sulfate reduction, sulfate => H2S (M00176)
